Sulfur metabolism in Neisseria gonorrhoeae
Subsystem of 485.9947 (emmamglass/Bacterial_Pathogens_GENRE_Database), a genome-scale metabolic model of Neisseria gonorrhoeae. It holds 6 reactions and 5 genes.
The model file names no subsystems; reactions are grouped by the subsystem or pathway that their identifiers have in BiGG, VMH, KEGG or MetaCyc, so a group may be only a fragment of its pathway.
Identifiers like bri:FDF13_08965 are KEGG genes, often of other species, which seem to stand in for this genome's matching genes.

1. thiosulfate:cyanide sulfurtranserase, EC 2.8.1.1
   HCN + H2S2O3 ⇌ Thiocyanate + H+ + Sulfite  (cytosol)
   Genes: bri:FDF13_08965

2. alkanesulfonate, reduced-FMN:oxygen oxidoreductase, EC 1.14.14.5
   Alkanesulfonate + O2 + FMNH2 ⇌ H2O + FMN + Sulfite + RCHO  (cytosol)
   Genes: pam:PANA_1376

3. Phosphoadenylyl-Sulfate Reductase (Thioredoxin), EC 1.8.4.8
   3-phosphoadenylylsulfate + trdrd ⇌ Adenosine 3-5-bisphosphate + H+ + Sulfite + trdox  (cytosol)
   Genes: mthm:FZP57_04195

4. hydrogen-sulfide:flavocytochrome c oxidoreductase, EC 1.8.2.3
   2 Cytochrome c3+ + H2S ⇌ S + H+ + 2 Cytochrome c2+  (cytosol)
   Genes: azd:CDA09_01115

5. rxn40040_c
   5 H2O + 8 Cytochrome c3+ + H2S2O3 ⇌ 2 Sulfate + 11 H+ + 8 Cytochrome c2+  (cytosol)

6. thiosulfate:6-decylubiquinone oxidoreductase, EC 1.8.5.2
   Decylubiquinone + 2 H2S2O3 ⇌ Decylubiquinol + Tetrathionate  (cytosol)
   Genes: sclf:BB341_10115

Genes: bri:FDF13_08965, azd:CDA09_01115, sclf:BB341_10115, pam:PANA_1376, mthm:FZP57_04195